One subsystem of AGORA 1.03 Lysinibacillus sphaericus C3-41, a genome-scale metabolic model of Lysinibacillus sphaericus C3-41: 3 reactions and 3 genes.

1. D-glycero-D-manno-heptose 1,7-bisphosphate phosphatase
   D-Glycero-D-manno-heptose 1,7-bisphosphate + Water → D-Glycero-D-manno-heptose 1-phosphate + hydrogenphosphate  (cytosol)
   Genes: g.1506.peg.4671

2. 3-deoxy-manno-octulosonate cytidylyltransferase, EC 2.7.7.38
   CTP + 3-Deoxy-D-manno-2-octulosonate → CMP-3-deoxy-D-manno-octulosonate + Diphosphate  (cytosol)
   Genes: g.1506.peg.984

3. dTDP-4-dehydrorhamnose reductase, reversible
   dTDP-4-dehydro-6-deoxy-L-mannose(2-) + proton + Nicotinamide adenine dinucleotide phosphate - reduced ⇌ dTDP-L-rhamnose + Nicotinamide adenine dinucleotide phosphate  (cytosol)
   Genes: g.1506.peg.2805 or g.1506.peg.2805

Subsystem: Lipopolysaccharide biosynthesis